Reactions with no subsystem in Fusarium vanettenii (part 1 of 2)
Subsystem of Fusarium_vanettenii_77-13-4_GCF_000151355.1-O--120.1550486941573 (zoey-rw/soil_microbe_GEMs), a genome-scale metabolic model of Fusarium vanettenii. It holds 318 reactions and 114 genes.

1. ubiquinol:oxygen oxidoreductase (H+-transporting)(1.10.3.10|1.10.3.11) (UF00310_M), EC 7.1.1.3, 7.1.1.7
   dioxygen + 2 ubiquinol-6 => 2 H2O + 2 ubiquinone-6  (mitochondrion)
   KEGG R11335

2. (1.14.13.-) (UF00370_M)
   2-hexaprenyl-6-methoxyphenol + dioxygen => 2-Hexaprenyl-6-methoxy-1,4-benzoquinone + H2O  (mitochondrion)

3. Electron-transferring-flavoprotein:ubiquinone oxidoreductase (1.5.5.1) (UF00789_M)
   FADH2(2-) + ubiquinone-6 <=> FAD(3-) + H+ + ubiquinol-6  (mitochondrion)
   Genes: XP_003052616.1
   KEGG R04433

4. ethanolamine N-methyltransferase (2.1.1.-) (UF00816_C)
   S-adenosyl-L-methionine zwitterion + N-methylethanolamine <=> N,N-dimethylethanolamine + S-adenosyl-L-homocysteine zwitterion + 2 H+  (cytosol)

5. L-Glutamine:D-alanine gamma-glutamyltransferase (2.3.2.14) (UF01059_C)
   D-alanine zwitterion + L-glutamine zwitterion <=> L-gamma-glutamyl-D-alaninate(1-) + ammonium  (cytosol)
   KEGG R01149

6. mannosyl transferase (2.4.1.-) (UF01078_C)
   dolichyl D-mannosyl phosphate + H+ => dolichyl phosphate + (1->4)-beta-D-mannan  (cytosol)

7. artificial (UF02409_C)
   6.1736 (1->4)-beta-D-mannan => mannan 1 g  (cytosol)

8. BIOMASS - artificial (BIOMASS)
   0.253 (1->3)-beta-D-glucan 1 g [cytosol] + 0.048 ash 1 g [cytosol] + 60 ATP(4-) [cytosol] + 0.01 chitin 1 g [cytosol] + 0.005 DNA 1 g [cytosol] + 0.1 glycogen 1 g [cytosol] + 60 H2O [cytosol] + 0.07 mannan 1 g [cytosol] + 0.04 phospholipid 1 g [cytosol] + 0.4 protein [cytosol] + 0.058 RNA 1 g [cytosol] + 0.001 sterol [endoplasmic reticulum] + 0.015 Trehalose 1 g [cytosol] + 0.0001 ferricytochrome c [cytosol] + 0.0001 ferrocytochrome c [cytosol] + 0.0001 retinoate [cytosol] + 0.0001 thiamine(+) triphosphate(4-) [cytosol] + 0.0001 riboflavin(1-) [cytosol] + 0.0001 biotinate [cytosol] + 0.0001 ubiquinone-6 [mitochondrion] + 0.0001 coenzyme A(4-) [cytosol] + 0.0001 (6S)-5,6,7,8-tetrahydrofolate [cytosol] => 60 ADP(3-) [cytosol] + biomass 1 gDCW [cytosol] + 60 H+ [cytosol] + 60 phosphate [cytosol]

9. (2.4.1.20) (UF01105_C)
   maltose + phosphate <=> alpha-D-glucose 1-phosphate(2-) + alpha-D-glucose  (cytosol)

10. dATP:D-glucose 6-phosphotransferase (2.7.1.1) (UF01265_C)
   dATP(4-) + alpha-D-glucose => dADP(3-) + alpha-D-glucose 6-phosphate(2-) + H+  (cytosol)
   Genes: XP_003054311.1 or XP_003053079.1 or XP_003052600.1
   KEGG R01139

11. sn-Glycerol-3-phosphate:D-glucose 6-phosphotransferase (2.7.1.142) (UF01296_C)
   alpha-D-glucose + sn-glycerol 3-phosphate(2-) <=> alpha-D-glucose 6-phosphate(2-) + glycerol  (cytosol)
   KEGG R00850

12. glycosidase (3.2.1.-) (UF01713_C)
   H2O + salicin <=> salicyl alcohol + alpha-D-glucose  (cytosol)

13. 3-Hydroxy-L-kynurenine:2-oxoglutarate aminotransferase (2.6.1.7) (?) (UF01235_C)
   2-oxoadipate(2-) + 3-hydroxy-L-kynurenine <=> 4-(2-amino-3-hydroxyphenyl)-2,4-dioxobutanoate + L-2-aminoadipate(1-)  (cytosol)
   Genes: XP_003049836.1

14. nucleoside kinase (2.7.1.73) (UF01379_C)
   CTP(4-) + 2'-deoxycytidine => CDP(3-) + dCMP(2-) + H+  (cytosol)

15. nucleoside-phosphate kinase (2.7.4.4) (UF01445_C)
   CMP(2-) + dGTP(4-) <=> CDP(3-) + dGDP(3-)  (cytosol)

16. nucleoside-phosphate kinase (2.7.4.4) (UF01444_C)
   CTP(4-) + dCMP(2-) => CDP(3-) + dCDP(3-)  (cytosol)

17. nucleoside kinase (2.7.1.73) (UF01384_C)
   2'-deoxyguanosine + UTP(4-) <=> dGMP(2-) + H+ + UDP(3-)  (cytosol)

18. nucleoside-phosphate kinase (2.7.4.4) (UF01443_C)
   dATP(4-) + dGMP(2-) => dADP(3-) + dGDP(3-)  (cytosol)

19. nucleoside kinase (2.7.1.73) (UF01387_C)
   2'-deoxyadenosine + UTP(4-) <=> dAMP(2-) + H+ + UDP(3-)  (cytosol)

20. adenylate kinase (2.7.4.3) (UF01425_C)
   dAMP(2-) + dATP(4-) => 2 dADP(3-)  (cytosol)
   Genes: XP_003039785.1 or XP_003048046.1

21. (2.7.8.-) (UF01483_M)
   CDP-diacylglycerol(2-) + phosphatidylglycerol(1-) => cardiolipin(2-) + CMP(2-) + H+  (mitochondrion)

22. artificial (UF02423_M)
   cardiolipin(2-) + 2 H+ => 1.3746 cardiolipin 1 g (monounsaturated)  (mitochondrion)

23. nucleoside-phosphate kinase (2.7.4.4) (UF01445_m)
   CMP(2-) + dGTP(4-) <=> CDP(3-) + dGDP(3-)  (mitochondrion)

24. ATP:CDP phosphotransferase (2.7.4.6) (UF01451_m)
   ATP(4-) + CDP(3-) <=> ADP(3-) + CTP(4-)  (mitochondrion)
   Genes: XP_003050557.1

25. (7.2.2.19|7.1.2.2|7.1.2.1) (UF02393_M), EC 3.6.3.14
   ADP(3-) + 3 H+ + phosphate => ATP(4-) + H2O + 2 H+  (mitochondrion)
   Genes: XP_003050478.1

26. ATP:adenosine 5'-phosphotransferase (2.7.1.20|2.7.1.74) (UF01315_m)
   adenosine + ATP(4-) <=> ADP(3-) + AMP(2-) + H+  (mitochondrion)
   Genes: XP_003051764.1

27. ADP:thymidine 5'-phosphotransferase (2.7.1.118) (UF01291_m)
   ADP(3-) + thymidine => AMP(2-) + dTMP(2-) + H+  (mitochondrion)

28. AMP:thymidine 5'-phosphotransferase (2.7.1.114) (UF01290_m)
   AMP(2-) + thymidine <=> adenosine + dTMP(2-)  (mitochondrion)

29. purine-nucleoside phosphorylase (2.4.2.1) (UF01115_m)
   adenosine + phosphate <=> alpha-D-ribose 1-phosphate(2-) + adenine  (mitochondrion)

30. Adenine aminohydrolase (3.5.4.2) (UF01800_m)
   adenine + H2O + H+ => hypoxanthine + ammonium  (mitochondrion)

31. Hypoxanthine:oxygen oxidoreductase (1.17.3.2) (UF00453_m)
   hypoxanthine + H2O + dioxygen => hydrogen peroxide + 9H-xanthine  (mitochondrion)
   Genes: XP_003045535.1 or XP_003049835.1

32. Xanthine:oxygen oxidoreductase (1.17.3.2) (UF00454_m)
   H2O + dioxygen + 9H-xanthine => hydrogen peroxide + Urate C5H4N4O3 + 2 H+  (mitochondrion)
   Genes: XP_003045535.1 or XP_003049835.1

33. urate:oxygen oxidoreductase (1.7.3.3) (UF00807_m)
   H2O + dioxygen + Urate C5H4N4O3 + 2 H+ => 5-hydroxyisouric acid + hydrogen peroxide  (mitochondrion)
   Genes: XP_003045224.1

34. 5-hydroxyisourate amidohydrolase (3.5.2.17) (UF01784_m)
   5-hydroxyisouric acid + H2O => (S)-2-oxo-4-hydroxy-4-carboxy-5-ureidoimidazoline  (mitochondrion)
   Genes: XP_003051134.1

35. 5-hydroxy-2-oxo-4-ureido-2.5-dihydro-1H-imidazole-5-carboxylate carboxy-lyase [(S)-allantoin-forming] (4.1.1.97) (UF01922_m)
   (S)-2-oxo-4-hydroxy-4-carboxy-5-ureidoimidazoline => allantoin + CO2  (mitochondrion)

36. (S)-allantoin amidohydrolase (3.5.2.5) (UF01786_m)
   allantoin + H2O => allantoate + H+  (mitochondrion)
   Genes: XP_003047936.1

37. Allantoate amidinohydrolase (3.5.3.4) (UF01790_m)
   allantoate + H2O => (-)-ureidoglycolate + Urea  (mitochondrion)

38. (S)-ureidoglycolate urea-lyase (glyoxylate-forming) (4.3.2.3) (UF02139_m)
   (-)-ureidoglycolate => glyoxylate + Urea  (mitochondrion)

39. acetyl-CoA:glyoxylate C-acetyltransferase (thioester-hydrolysing. carboxymethyl-forming);L-Malate glyoxylate-lyase (CoA-acetylating) (2.3.3.9) (UF01073_m)
   acetyl-CoA(4-) + glyoxylate + H2O => coenzyme A(4-) + H+ + (S)-malate  (mitochondrion)
   Genes: XP_003053150.1 or XP_003048081.1

40. Acetyl-CoA:carnitine O-acetyltransferase (2.3.1.7) (UF01044_M)
   acetyl-CoA(4-) + L-carnitine <=> O-acetyl-L-carnitine + coenzyme A(4-)  (mitochondrion)
   Genes: XP_003054423.1
   KEGG R02396

41. (2.3.1.7) (UF02876_M)
   coenzyme A(4-) + O-propanoylcarnitine <=> L-carnitine + propionyl-CoA(4-)  (mitochondrion)
   Genes: XP_003054423.1
   KEGG RXN-18367

42. propanoyl-CoA:formate C-propanoyltransferase (2.3.1.54) (UF01038_m)
   2-oxobutanoate + coenzyme A(4-) <=> formate + propionyl-CoA(4-)  (mitochondrion)

43. propanal:NAD+ oxidoreductase (CoA-propanoylating) (1.2.1.87) (UF00536_m)
   propanal + NAD(1-) + coenzyme A(4-) => propionyl-CoA(4-) + NADH(2-) + H+  (mitochondrion)

44. (1.14.13.-) (UF00351_M)
   2-hexaprenyl-6-methoxy-3-methyl-1,4-benzoquinone + H+ + NADH(2-) + dioxygen => 2-hexaprenyl-5-hydroxy-6-methoxy-3-methyl-1,4-benzoquinone + H2O + NAD(1-)  (mitochondrion)

45. mannitol:NAD+ 1-oxidoreductase (1.1.1.255) (UF00093_m)
   D-mannitol + NAD(1-) <=> D-mannose + H+ + NADH(2-)  (mitochondrion)

46. ATP:D-mannose 6-phosphotransferase (2.7.1.1) (UF01266_m)
   dATP(4-) + D-mannose => dADP(3-) + H+ + alpha-D-mannose 6-phosphate(2-)  (mitochondrion)
   Genes: XP_003054311.1 or XP_003053079.1 or XP_003052600.1

47. ATP:dADP phosphotransferase (2.7.4.6) (UF01456_m)
   ATP(4-) + dADP(3-) <=> ADP(3-) + dATP(4-)  (mitochondrion)
   Genes: XP_003050557.1

48. ATP:3-phospho-D-glycerate 1-phosphotransferase (2.7.2.3) (UF01405_m)
   3-phosphonato-D-glyceroyl phosphate(4-) + ADP(3-) <=> 3-phosphonato-D-glycerate(3-) + ATP(4-)  (mitochondrion)
   Genes: XP_003042219.1

49. D-phosphoglycerate 2.3-phosphomutase (5.4.2.11|5.4.2.12) (UF02225_m)
   3-phosphonato-D-glycerate(3-) <=> 2-phosphonato-D-glycerate(3-)  (mitochondrion)
   Genes: XP_003052073.1

50. 2-phospho-D-glycerate hydro-lyase (phosphoenolpyruvate-forming) (4.2.1.11) (UF01968_m)
   2-phosphonato-D-glycerate(3-) <=> H2O + phosphonatoenolpyruvate  (mitochondrion)
   Genes: XP_003054071.1 or XP_003053983.1

51. phosphoenolpyruvate:glycerone phosphotransferase (2.7.1.121) (UF01293_m)
   dihydroxyacetone + phosphonatoenolpyruvate => glycerone phosphate + pyruvate  (mitochondrion)

52. D-glyceraldehyde-3-phosphate aldose-ketose-isomerase (5.3.1.1) (UF02164_m)
   glycerone phosphate <=> D-glyceraldehyde 3-phosphate(2-)  (mitochondrion)
   Genes: XP_003045828.1 or XP_003052335.1

53. D-glyceraldehyde-3-phosphate:NADP+ oxidoreductase (phosphorylating) (1.2.1.13|1.2.1.59) (UF00471_m)
   D-glyceraldehyde 3-phosphate(2-) + NADP(3-) + phosphate => 3-phosphonato-D-glyceroyl phosphate(4-) + H+ + NADPH(4-)  (mitochondrion)

54. (R)-Mevalonate:NADP+ oxidoreductase (CoA acylating) (1.1.1.34) (UF00130_m)
   2 H+ + (S)-3-hydroxy-3-methylglutaryl-CoA + 2 NADPH(4-) => (R)-mevalonate + coenzyme A(4-) + 2 NADP(3-)  (mitochondrion)
   Genes: XP_003039733.1

55. acetyl-CoA:putrescine N-acetyltransferase (2.3.1.57) (UF01040_m)
   acetyl-CoA(4-) + putrescine <=> N-acetylputrescinium(1+) + coenzyme A(4-) + H+  (mitochondrion)

56. N-Acetylputrescine acetylhydrolase (3.5.1.62) (UF01777_m)
   N-acetylputrescinium(1+) + H2O <=> acetate + putrescine  (mitochondrion)

57. butanoyl-CoA:acetate CoA-transferase (2.8.3.8) (UF01506_m)
   acetyl-CoA(4-) + butyrate <=> acetate + butyryl-CoA(4-)  (mitochondrion)

58. acetoacetyl-CoA:acetate CoA-transferase (2.8.3.8) (UF01508_m)
   acetoacetate + acetyl-CoA(4-) <=> acetoacetyl-CoA(4-) + acetate  (mitochondrion)

59. Butanoyl-CoA:acetoacetate CoA-transferase (2.8.3.9) (UF01511_m)
   acetoacetate + butyryl-CoA(4-) <=> acetoacetyl-CoA(4-) + butyrate  (mitochondrion)

60. acetate CoA-transferase (2.8.3.8) (UF01509_m)
   acetate + octanoyl-CoA(4-) <=> acetyl-CoA(4-) + octanoate  (mitochondrion)

61. acetate CoA-transferase (2.8.3.8) (UF01510_m)
   acetate + dodecanoyl-CoA <=> acetyl-CoA(4-) + dodecanoate  (mitochondrion)

62. ATP:(R)-mevalonate 5-phosphotransferase (2.7.1.36) (UF01335_m)
   ATP(4-) + (R)-mevalonate => (R)-5-phosphonatomevalonate(3-) + ADP(3-) + H+  (mitochondrion)
   Genes: XP_003050610.1

63. ATP:(R)-5-phosphomevalonate phosphotransferase (2.7.4.2) (UF01416_m)
   (R)-5-phosphonatomevalonate(3-) + ATP(4-) => (R)-5-diphosphonatomevalonate(4-) + ADP(3-)  (mitochondrion)
   Genes: XP_003046584.1

64. ATP:(R)-5-diphosphomevalonate carboxy-lyase (adding ATP) (4.1.1.33) (UF01893_m)
   (R)-5-diphosphonatomevalonate(4-) + ATP(4-) => ADP(3-) + CO2 + isopentenyl diphosphate + phosphate  (mitochondrion)
   Genes: XP_003039821.1

65. ATP:dGDP phosphotransferase (2.7.4.6) (UF01453_m)
   ATP(4-) + dGDP(3-) <=> ADP(3-) + dGTP(4-)  (mitochondrion)
   Genes: XP_003050557.1

66. ATP:dUDP phosphotransferase (2.7.4.6) (UF01454_m)
   ATP(4-) + dUDP(3-) <=> ADP(3-) + dUTP(4-)  (mitochondrion)
   Genes: XP_003050557.1

67. dUTP:uridine 5'-phosphotransferase (2.7.1.48) (UF01365_m)
   dUTP(4-) + uridine <=> dUDP(3-) + H+ + UMP(2-)  (mitochondrion)
   Genes: XP_003045111.1

68. nucleoside-phosphate kinase (2.7.4.4) (UF01438_m)
   CTP(4-) + UMP(2-) => CDP(3-) + UDP(3-)  (mitochondrion)

69. CDP phosphohydrolase (3.6.1.5) (UF01837_m)
   CDP(3-) + H2O => CMP(2-) + H+ + phosphate  (mitochondrion)
   Genes: XP_003045030.1

70. (2.7.1.40) (UF01345_m)
   H+ + phosphonatoenolpyruvate + UDP(3-) => pyruvate + UTP(4-)  (mitochondrion)
   Genes: XP_003043770.1

71. (R)-2-hydroxyglutarate:pyruvate oxidoreductase [(R)-lactate-forming] (1.1.99.40) (UF00309_M)
   2-oxoglutarate + (R)-lactate <=> (R)-2-hydroxyglutarate + pyruvate  (mitochondrion)
   Genes: XP_003051834.1
   KEGG R11593

72. For malate/oxaloacetate (1.1.99.40) (UF00307_M)
   2-oxoglutarate + (S)-malate <=> (R)-2-hydroxyglutarate + oxaloacetate(2-)  (mitochondrion)
   Genes: XP_003051834.1

73. (R)-2-hydroxyglutarate:NAD+ 2-oxidireductase (1.1.1.399) (UF00242_m)
   (R)-2-hydroxyglutarate + NAD(1-) <=> 2-oxoglutarate + H+ + NADH(2-)  (mitochondrion)
   Genes: XP_003046178.1

74. L-glutamate:NADP+ oxidoreductase (deaminating) (1.4.1.3|1.4.1.4|1.4.1.13) (UF00736_m)
   2-oxoglutarate + H+ + NADPH(4-) + ammonium => L-glutamate + H2O + NADP(3-)  (mitochondrion)
   Genes: XP_003050400.1

75. L-tyrosine:2-oxoglutarate aminotransferase (2.6.1.1|2.6.1.5|2.6.1.9|2.6.1.57) (UF01199_m)
   3-(4-hydroxyphenyl)pyruvate + L-glutamate <=> 2-oxoglutarate + L-tyrosine zwitterion  (mitochondrion)
   Genes: XP_003050407.1

76. L-Lysine:2-oxoglutarate 6-aminotransferase (2.6.1.36) (UF01216_m)
   2-oxoglutarate + L-lysinium <=> L-2-aminoadipate 6-semialdehyde + L-glutamate  (mitochondrion)

77. L-Lysine:pyruvate aminotransferase (2.6.1.71) (UF01239_m)
   L-lysinium + pyruvate <=> L-2-aminoadipate 6-semialdehyde + L-alanine zwitterion  (mitochondrion)

78. L-Alanine:3-oxopropanoate aminotransferase (UF01206_m)
   L-alanine zwitterion + malonate semialdehyde <=> beta-alanine zwitterion + pyruvate + H+  (mitochondrion)

79. (S)-Lactate:NAD+ oxidoreductase (1.1.1.27) (UF00103_m)
   (S)-lactate + NAD(1-) <=> H+ + NADH(2-) + pyruvate  (mitochondrion)

80. (R)-Lactaldehyde:NAD+ oxidoreductase (1.1.1.78|1.1.1.79) (UF00109_m)
   methylglyoxal + H+ + NADH(2-) => (S)-lactaldehyde + NAD(1-)  (mitochondrion)
   Genes: XP_003042526.1 or XP_003049667.1 or XP_003044601.1 or XP_003041686.1

81. Propane-1,2-diol:NAD+ oxidoreductase (1.1.1.77) (UF00262_m)
   Propane-1,2-dio + NAD(1-) <=> (S)-lactaldehyde + NADH(2-) + H+  (mitochondrion)

82. D-Glycerate:NAD+ 2-oxidoreductase (1.1.1.29) (UF00116_m)
   D-glycerate + NAD(1-) <=> 3-hydroxypyruvate + H+ + NADH(2-)  (mitochondrion)
   Genes: XP_003042038.1 or XP_003053869.1

83. L-Serine:pyruvate aminotransferase (2.6.1.51) (UF01226_m)
   pyruvate + L-serine zwitterion <=> L-alanine zwitterion + 3-hydroxypyruvate  (mitochondrion)
   Genes: XP_003048145.1

84. L-Alanine:glyoxylate aminotransferase (2.6.1.44) (UF01222_m)
   L-alanine zwitterion + glyoxylate => glycine zwitterion + pyruvate  (mitochondrion)
   Genes: XP_003048145.1

85. glycine cleavage system (1.4.4.2|1.8.1.4|2.1.2.10) (UF00759_m)
   glycine zwitterion + NAD(1-) + (6S)-5,6,7,8-tetrahydrofolate <=> CO2 + (6R)-5,10-methylenetetrahydrofolate(2-) + NADH(2-) + ammonium  (mitochondrion)
   Genes: XP_003042798.1

86. 5.10-methylenetetrahydrofolate:NAD+ oxidoreductase (1.5.1.15) (UF00762_m)
   (6R)-5,10-methylenetetrahydrofolate(2-) + NAD(1-) <=> (6R)-5,10-methenyltetrahydrofolate + NADH(2-)  (mitochondrion)
   Genes: XP_003054353.1

87. D-Mannitol:NAD+ 2-oxidoreductase (1.1.1.67) (UF00260_m)
   D-mannitol + NAD(1-) <=> D-fructose + H+ + NADH(2-)  (mitochondrion)
   Genes: XP_003042548.1

88. 5-methyltetrahydrofolate:NAD+ oxidoreductase (1.5.1.20) (UF00765_m)
   5-methyltetrahydrofolate(2-) + NAD(1-) <=> H+ + (6R)-5,10-methylenetetrahydrofolate(2-) + NADH(2-)  (mitochondrion)
   Genes: XP_003050376.1

89. 5.6.7.8-tetrahydrofolate:NAD+ oxidoreductase (1.5.1.3) (UF00771_m)
   NAD(1-) + (6S)-5,6,7,8-tetrahydrofolate <=> dihydrofolate(2-) + H+ + NADH(2-)  (mitochondrion)
   Genes: XP_003046147.1

90. Complex I (7.1.1.2) (UF02391_M)
   5 H+ + NADH(2-) + ubiquinone-6 => 4 H+ + NAD(1-) + ubiquinol-6  (mitochondrion)
   KEGG R11945

91. (2R,3S)-3-isopropylmalate:NAD+ oxidoreductase (1.1.1.85) (UF00270_m)
   3-carboxy-2-hydroxy-4-methylpentanoate + NAD(1-) => 3-carboxy-4-methyl-2-oxopentanoate + H+ + NADH(2-)  (mitochondrion)
   Genes: XP_003049251.1 or XP_003040051.1 or XP_003043144.1

92. spontaneous (UF02908_m)
   3-carboxy-4-methyl-2-oxopentanoate + H+ => 4-methyl-2-oxopentanoate + CO2  (mitochondrion)

93. S-Adenosyl-L-methionine:glycine N-methyltransferase (2.1.1.20) (UF00837_m)
   S-adenosyl-L-methionine zwitterion + glycine zwitterion <=> S-adenosyl-L-homocysteine zwitterion + 2 H+ + sarcosine zwitterion  (mitochondrion)

94. S-adenosyl-L-methionine:sarcosine N-methyltransferase (2.1.1.156|2.1.1.157|2.1.1.162) (UF00831_m)
   S-adenosyl-L-methionine zwitterion + sarcosine zwitterion <=> S-adenosyl-L-homocysteine zwitterion + N,N-dimethylglycine zwitterion + 2 H+  (mitochondrion)

95. S-Adenosyl-L-homocysteine hydrolase (3.3.1.1) (UF01748_m)
   S-adenosyl-L-homocysteine zwitterion + H2O + H+ <=> adenosine + L-homocysteine zwitterion  (mitochondrion)
   Genes: XP_003048901.1

96. 5-Methyltetrahydrofolate:L-homocysteine S-methyltransferase (2.1.1.13) (UF00828_m)
   L-methionine zwitterion + (6S)-5,6,7,8-tetrahydrofolate <=> 5-methyltetrahydrofolate(2-) + L-homocysteine zwitterion  (mitochondrion)

97. Glycine:oxaloacetate aminotransferase (2.6.1.35) (UF01215_m)
   glycine zwitterion + oxaloacetate(2-) <=> L-aspartate + glyoxylate  (mitochondrion)

98. L-Aspartate:phenylpyruvate aminotransferase (2.6.1.70) (UF01238_m)
   L-aspartate + keto-phenylpyruvate <=> oxaloacetate(2-) + L-phenylalanine zwitterion  (mitochondrion)

99. L-phenylalanine:pyruvate aminotransferase (2.6.1.58) (UF01229_m)
   L-phenylalanine zwitterion + pyruvate <=> L-alanine zwitterion + keto-phenylpyruvate  (mitochondrion)

100. L-tyrosine:pyruvate aminotransferase (2.6.1.58) (UF01228_m)
   3-(4-hydroxyphenyl)pyruvate + L-alanine zwitterion <=> pyruvate + L-tyrosine zwitterion  (mitochondrion)

101. D-Methionine:pyruvate aminotransferase (UF01220_m)
   L-methionine zwitterion + pyruvate => 4-methylthio-2-oxobutanoate + L-alanine zwitterion  (mitochondrion)

102. L-Methionine:glyoxylate aminotransferase (2.6.1.73) (UF01240_m)
   glyoxylate + L-methionine zwitterion <=> 4-methylthio-2-oxobutanoate + glycine zwitterion  (mitochondrion)

103. Glycine:2-oxoglutarate aminotransferase (2.6.1.4) (UF01219_m)
   L-glutamate + glyoxylate <=> 2-oxoglutarate + glycine zwitterion  (mitochondrion)

104. L-2-aminoadipate:2-oxoglutarate aminotransferase (2.6.1.39) (UF01218_m)
   2-oxoadipate(2-) + L-glutamate <=> L-2-aminoadipate(1-) + 2-oxoglutarate  (mitochondrion)
   Genes: XP_003050407.1

105. 3-Hydroxy-L-kynurenine:2-oxoglutarate aminotransferase (2.6.1.7) (?) (UF01235_m)
   2-oxoadipate(2-) + 3-hydroxy-L-kynurenine <=> 4-(2-amino-3-hydroxyphenyl)-2,4-dioxobutanoate + L-2-aminoadipate(1-)  (mitochondrion)
   Genes: XP_003049836.1

106. 3-Hydroxy-L-kynurenine:2-oxoglutarate aminotransferase (2.6.1.7) (UF01236_m)
   2-oxoglutarate + 3-hydroxy-L-kynurenine <=> 4-(2-amino-3-hydroxyphenyl)-2,4-dioxobutanoate + L-glutamate  (mitochondrion)
   Genes: XP_003049836.1

107. L-methionine:2-oxo-acid aminotransferase (UF01225_m)
   2-oxoglutarate + L-methionine zwitterion => 4-methylthio-2-oxobutanoate + L-glutamate  (mitochondrion)
   Genes: XP_003050407.1

108. 4-aminobutanoate:glyoxylate aminotransferase (2.6.1.96) (UF01246_m)
   4-aminobutanoate + glyoxylate + H+ <=> glycine zwitterion + succinicate semialdehyde(1-)  (mitochondrion)

109. 4-aminobutanoate:pyruvate aminotransferase (2.6.1.96) (UF01247_m)
   L-alanine zwitterion + succinicate semialdehyde(1-) <=> 4-aminobutanoate + pyruvate + H+  (mitochondrion)

110. L-Arginine:4-aminobutanoate amidinotransferase (2.1.4.1) (UF00862_m)
   4-aminobutanoate + L-argininium + H+ <=> 4-guanidinobutanoic acid zwitterion + L-ornithinium(1+)  (mitochondrion)

111. nucleoside-phosphate kinase (2.7.4.4) (UF01434_m)
   AMP(2-) + dUTP(4-) => ADP(3-) + dUDP(3-)  (mitochondrion)

112. dGTP:uridine 5'-phosphotransferase (2.7.1.48) (UF01353_m)
   dGTP(4-) + uridine => dGDP(3-) + H+ + UMP(2-)  (mitochondrion)
   Genes: XP_003045111.1

113. (2.5.1.-) (UF01145_M)
   isopentenyl diphosphate + all-trans-pentaprenyl diphosphate(3-) => all-trans-hexaprenyl diphosphate + diphosphate(3-)  (mitochondrion)

114. sedoheptulose-7-phosphate:D-glyceraldehyde-3-phosphate glycolaldehyde transferase (2.2.1.1) (UF00863_m)
   aldehydo-D-ribose 5-phosphate(2-) + D-xylulose 5-phosphate <=> sedoheptulose 7-phosphate(2-) + D-glyceraldehyde 3-phosphate(2-)  (mitochondrion)
   Genes: XP_003050734.1

115. D-Fructose 6-phosphate:D-glyceraldehyde-3-phosphate glycolaldehyde transferase (2.2.1.1) (UF00864_m)
   D-erythrose 4-phosphate(2-) + D-xylulose 5-phosphate <=> beta-D-fructofuranose 6-phosphate(2-) + D-glyceraldehyde 3-phosphate(2-)  (mitochondrion)
   Genes: XP_003050734.1

116. sedoheptulose-7-phosphate:D-glyceraldehyde-3-phosphate glyceronetransferase (2.2.1.2) (UF00865_m)
   D-glyceraldehyde 3-phosphate(2-) + sedoheptulose 7-phosphate(2-) <=> D-erythrose 4-phosphate(2-) + beta-D-fructofuranose 6-phosphate(2-)  (mitochondrion)
   Genes: XP_003052659.1

117. glucose-6-phosphatase (3.1.3.9|3.1.3.23) (UF01674_m)
   beta-D-fructofuranose 6-phosphate(2-) + H2O => D-fructose + phosphate  (mitochondrion)

118. Fructose-6-phosphate aldolase (4.1.2.13) (UF01927_m)
   beta-D-fructofuranose 6-phosphate(2-) <=> dihydroxyacetone + D-glyceraldehyde 3-phosphate(2-)  (mitochondrion)

119. D-mannose-6-phosphate aldose-ketose-isomerase (5.3.1.8) (UF02171_m)
   beta-D-fructofuranose 6-phosphate(2-) <=> alpha-D-mannose 6-phosphate(2-)  (mitochondrion)
   Genes: XP_003048401.1 or XP_003044042.1

120. Urea amidohydrolase (3.5.1.5) (UF01775_m)
   Urea + H2O + 2 H+ => CO2 + 2 ammonium  (mitochondrion)
   Genes: XP_003054543.1

121. D-Ribose 1.5-phosphomutase (5.4.2.2|5.4.2.7) (UF02227_m)
   alpha-D-ribose 1-phosphate(2-) <=> aldehydo-D-ribose 5-phosphate(2-)  (mitochondrion)
   Genes: XP_003053641.1

122. D-ribose-5-phosphate aldose-ketose-isomerase (5.3.1.6) (UF02170_m)
   D-ribulose 5-phosphate <=> aldehydo-D-ribose 5-phosphate(2-)  (mitochondrion)
   Genes: XP_003044701.1

123. acetate CoA-transferase (2.8.3.8) (UF01510_C)
   acetate + dodecanoyl-CoA <=> acetyl-CoA(4-) + dodecanoate  (cytosol)
   KEGG R00393

124. Acetyl-CoA:carnitine O-acetyltransferase (2.3.1.7) (UF01044_C)
   acetyl-CoA(4-) + L-carnitine <=> O-acetyl-L-carnitine + coenzyme A(4-)  (cytosol)
   Genes: XP_003054423.1
   KEGG R02396

125. octanal:NAD+ oxidoreductase (1.2.1.87|1.2.1.10) (UF00537_C)
   octanal + NAD(1-) + coenzyme A(4-) => octanoyl-CoA(4-) + NADH(2-) + H+  (cytosol)
   Genes: XP_003040594.1

126. alcohol dehydrogenase (1.1.1.-) (UF00004_C)
   butanal + H+ + NADH(2-) <=> butan-1-ol + NAD(1-)  (cytosol)

127. 1-Octanol:NAD+ oxidoreductase (1.1.1.1|1.1.1.73) (UF00023_C)
   octanal + H+ + NADH(2-) <=> octan-1-ol + NAD(1-)  (cytosol)
   Genes: XP_003040594.1
   KEGG R02878

128. Alditol:NAD+ 1-oxidoreductase (1.1.1.21) (UF00079_C)
   NAD(1-) + L-threitol <=> L-erythrulose + H+ + NADH(2-)  (cytosol)
   KEGG R02819

129. ATP:D-erythrulose 4-phosphotransferase (UF01318_C), EC 2.7.1.210
   ATP(4-) + L-erythrulose => ADP(3-) + D-erythrulose 4-phosphate(2-) + H+  (cytosol)
   KEGG R11461

130. phosphoketolase on erythrulose 4-phosphate (4.1.2.22) (UF01930_C)
   D-erythrulose 4-phosphate(2-) <=> glycerone phosphate + formaldehyde  (cytosol)
   Genes: XP_003051978.1

131. aldehyde dehydrogenase (1.1.1.256) (UF00094_C)
   3-methylthiopropanal + H2O + NAD(1-) <=> 2 H+ + 3-(methylthio)propionate + NADH(2-)  (cytosol)

132. aldehyde dehydrogenase (1.1.1.265) (UF00096_C)
   2-Methylbutanal + H2O + NAD(1-) <=> 2-methylbutyrate + 2 H+ + NADH(2-)  (cytosol)

133. aldehyde dehydrogenase (1.1.1.265) (UF00097_C)
   3-methylbutanal + H2O + NAD(1-) <=> 3-methylbutanoate + 2 H+ + NADH(2-)  (cytosol)

134. (1.1.1.265) (UF00100_C)
   isoamylol + NAD(1-) <=> 2-Methylbutanal + H+ + NADH(2-)  (cytosol)

135. (R)-2-hydroxyglutarate:NAD+ 2-oxidireductase (1.1.1.399) (UF00242_C)
   (R)-2-hydroxyglutarate + NAD(1-) <=> 2-oxoglutarate + H+ + NADH(2-)  (cytosol)
   Genes: XP_003046178.1
   KEGG R11337

136. For malate/oxaloacetate (1.1.99.40) (UF00307_C)
   2-oxoglutarate + (S)-malate <=> (R)-2-hydroxyglutarate + oxaloacetate(2-)  (cytosol)
   Genes: XP_003051834.1

137. (R)-2-hydroxyglutarate:pyruvate oxidoreductase [(R)-lactate-forming] (1.1.99.40) (UF00309_C)
   2-oxoglutarate + (R)-lactate <=> (R)-2-hydroxyglutarate + pyruvate  (cytosol)
   Genes: XP_003051834.1
   KEGG R11593

138. D-Methionine:pyruvate aminotransferase (UF01220_C), EC 2.6.1.41
   L-methionine zwitterion + pyruvate => 4-methylthio-2-oxobutanoate + L-alanine zwitterion  (cytosol)
   KEGG R03001

139. L-Methionine:glyoxylate aminotransferase (2.6.1.73) (UF01240_C)
   glyoxylate + L-methionine zwitterion <=> 4-methylthio-2-oxobutanoate + glycine zwitterion  (cytosol)
   KEGG R00652

140. Glycine:oxaloacetate aminotransferase (2.6.1.35) (UF01215_C)
   glycine zwitterion + oxaloacetate(2-) <=> L-aspartate + glyoxylate  (cytosol)
   KEGG R00373

141. L-Aspartate:phenylpyruvate aminotransferase (2.6.1.70) (UF01238_C)
   L-aspartate + keto-phenylpyruvate <=> oxaloacetate(2-) + L-phenylalanine zwitterion  (cytosol)
   KEGG R00695

142. L-Kynurenine:glyoxylote aminotransferase (cyclizing) (2.6.1.63) (UF01233_C)
   L-kynurenine + glyoxylate <=> 4-(2-aminophenyl)-2,4-dioxobutanoate + glycine zwitterion  (cytosol)
   KEGG R01957

143. 4-aminobutanoate:glyoxylate aminotransferase (2.6.1.96) (UF01246_C)
   4-aminobutanoate + glyoxylate + H+ <=> glycine zwitterion + succinicate semialdehyde(1-)  (cytosol)
   KEGG R10179

144. L-Leucine:2-oxoglutarate aminotransferase (2.6.1.6|2.6.1.42|2.6.1.67) (UF01231_c)
   4-methyl-2-oxopentanoate + L-glutamate <=> 2-oxoglutarate + L-leucine zwitterion  (cytosol)
   Genes: XP_003048431.1 or XP_003049282.1 or XP_003054655.1 or XP_003046768.1 or XP_003049065.1

145. D-threitol:NAD+ oxidoreductase (1.1.1.403) (UF00247_C)
   NAD(1-) + D-threitol <=> D-erythrulose + H+ + NADH(2-)  (cytosol)
   KEGG R02819

146. D-Erythrose isomerase (5.3.1.34) (UF02168_C)
   D-erythrulose <=> D-erythrose  (cytosol)
   KEGG R11333

147. dihydrofolate:NAD+ oxidoreductase (1.5.1.3) (UF00767_c)
   dihydrofolate(2-) + NAD(1-) <=> folate(2-) + H+ + NADH(2-)  (cytosol)
   Genes: XP_003046147.1

148. dihydrofolate:NADP+ oxidoreductase (1.5.1.3) (UF00768_c)
   folate(2-) + H+ + NADPH(4-) => dihydrofolate(2-) + NADP(3-)  (cytosol)
   Genes: XP_003046147.1

149. L-Tryptophan:NADP+ oxidoreductase (deaminating) (1.4.1.19) (UF00728_C)
   H2O + NADP(3-) + L-tryptophan zwitterion => H+ + 3-(indol-3-yl)pyruvate + NADPH(4-) + ammonium  (cytosol)
   KEGG R00676

150. L-serine:NAD+ oxidoreductase (deaminating) (1.4.1.7) (UF00737_C)
   H2O + NADP(3-) + L-serine zwitterion => H+ + 3-hydroxypyruvate + NADPH(4-) + ammonium  (cytosol)
   KEGG R00581

151. L-glutamate gamma-semialdehyde:NAD+ oxidoreductase (1.2.1.88) (UF00539_c)
   L-glutamic 5-semialdehyde zwitterion + H2O + NAD(1-) => L-glutamate + 2 H+ + NADH(2-)  (cytosol)
   Genes: XP_003054044.1 or XP_003039326.1 or XP_003053456.1 or XP_003046922.1 or XP_003053946.1 or XP_003047763.1

152. acetate CoA-transferase (2.8.3.8) (UF01509_C)
   acetate + octanoyl-CoA(4-) <=> acetyl-CoA(4-) + octanoate  (cytosol)
   KEGG R00393

153. (2.3.1.7) (UF02876_C)
   L-carnitine + propionyl-CoA(4-) <=> coenzyme A(4-) + O-propanoylcarnitine  (cytosol)
   Genes: XP_003054423.1
   KEGG RXN-18367

154. Acetoacetate:CoA ligase (AMP-forming) (6.2.1.16) (UF02278_c)
   acetoacetate + ATP(4-) + coenzyme A(4-) => acetoacetyl-CoA(4-) + AMP(2-) + diphosphate(3-)  (cytosol)
   Genes: XP_003050094.1 or XP_003044801.1

155. AMP:thymidine 5'-phosphotransferase (2.7.1.114) (UF01290_C)
   AMP(2-) + thymidine <=> adenosine + dTMP(2-)  (cytosol)
   KEGG R01571

156. purine-nucleoside phosphorylase (2.4.2.1) (UF01115_C)
   adenosine + phosphate <=> adenine + alpha-D-ribose 1-phosphate(2-)  (cytosol)
   KEGG R08368

157. 2.7.1.143 (UF01297_C)
   guanosine + diphosphate(3-) <=> GMP(2-) + H+ + phosphate  (cytosol)

158. nucleoside-phosphate kinase (2.7.4.4) (UF01433_C)
   dATP(4-) + GMP(2-) => dADP(3-) + GDP(3-)  (cytosol)

159. diphosphate:L-serine O-phosphotransferase (2.7.1.80) (UF01396_C)
   diphosphate(3-) + L-serine zwitterion <=> H+ + phosphate + O-phosphonato-L-serine  (cytosol)
   KEGG R00584

160. uracil phosphoribosyltransferas (3.2.2.-) (UF01641_C)
   H2O + UMP(2-) => aldehydo-D-ribose 5-phosphate(2-) + uracil  (cytosol)

161. pseudouridine-5'-phosphate phosphohydrolase (3.1.3.96) (UF01676_C)
   pseudouridine 5'-phosphate(2-) + H2O => pseudouridine + phosphate  (cytosol)
   Genes: XP_003045087.1
   KEGG R11180

162. sn-Glycero-3-phosphocholine cholinephosphohydrolase (3.1.4.38) (UF01706_C)
   sn-glycero-3-phosphocholine + H2O => choline phosphate(1-) + glycerol + H+  (cytosol)
   KEGG R02591

163. CDP-choline phosphohydrolase (3.6.1.53) (UF01850_C)
   CDP-choline(1-) + H2O => choline phosphate(1-) + CMP(2-) + 2 H+  (cytosol)
   KEGG R09538